One subsystem of E3R01 (sirno/niche_expansion_data), a genome-scale metabolic model of an organism or community that the file does not name: 7 reactions and 7 genes.
The model file names no subsystems; reactions are grouped by the subsystem or pathway that their identifiers have in BiGG, VMH, KEGG or MetaCyc, so a group may be only a fragment of its pathway.

- Alpha-D-Ribose 5-phosphate <=> D-Ribulose 5-phosphate in the cytosol. Ribose-5-phosphate isomerase (EC 5.3.1.6), encoded by SEED_fig_6666666_289140_peg_401.
- D-Ribulose 5-phosphate <=> D-Xylulose 5-phosphate in the cytosol. Ribulose 5-phosphate 3-epimerase (EC 5.1.3.1), encoded by SEED_fig_6666666_289140_peg_2305.
- Alpha-D-Ribose 5-phosphate + D-Xylulose 5-phosphate <=> Glyceraldehyde 3-phosphate + Sedoheptulose 7-phosphate in the cytosol. Transketolase (EC 2.2.1.1), encoded by SEED_fig_6666666_289140_peg_1020 and SEED_fig_6666666_289140_peg_1644.
- Glyceraldehyde 3-phosphate + Sedoheptulose 7-phosphate <=> D-Erythrose 4-phosphate + D-Fructose 6-phosphate in the cytosol. Transaldolase (EC 2.2.1.2), encoded by SEED_fig_6666666_289140_peg_3415.
- Sedoheptulose 1,7-bisphosphate <=> Dihydroxyacetone phosphate + D-Erythrose 4-phosphate in the cytosol. Sedoheptulose 1,7-bisphosphate D-glyceraldehyde-3-phosphate-lyase (EC 4.1.2.13), encoded by SEED_fig_6666666_289140_peg_1400.
- D-Erythrose 4-phosphate + D-Xylulose 5-phosphate <=> D-Fructose 6-phosphate + Glyceraldehyde 3-phosphate in the cytosol. Transketolase (EC 2.2.1.1), encoded by SEED_fig_6666666_289140_peg_1020 and SEED_fig_6666666_289140_peg_1644.
- ATP + Sedoheptulose 7-phosphate => ADP + H+ + Sedoheptulose 1,7-bisphosphate in the cytosol. Phosphofructokinase (s7p) (EC 2.7.1.11), encoded by SEED_fig_6666666_289140_peg_1686.

Genes: SEED_fig_6666666_289140_peg_1400, SEED_fig_6666666_289140_peg_1686, SEED_fig_6666666_289140_peg_2305, SEED_fig_6666666_289140_peg_401, SEED_fig_6666666_289140_peg_3415, SEED_fig_6666666_289140_peg_1020, SEED_fig_6666666_289140_peg_1644

Subsystem: Pentose phosphate pathway